Exchange and demand reactions in Homo sapiens
Subsystem of UACC_62_Zielinski_2017_core (PhysiCelldFBA/dfba_sbml_models), a genome-scale metabolic model of Homo sapiens. It holds 35 reactions.

Boundary reactions, extracellular space, leaves the system: L-Alanine; Citrate; CO2; L-Glutamate; Glycine; L-Lactate; L-Proline; Urea; L-Malate.

Boundary reactions, extracellular space, enters the system: L-Arginine; L-Aspartate; D-Glucose; L-Glutamine; L-Isoleucine; L-Leucine; L-Lysine; O2; L-Phenylalanine; L-Serine; L-Threonine; L-Tryptophan; L-Tyrosine; L-Valine.

Boundary reactions, extracellular space, both ways: L-Asparagine; Choline; Chloride; H+; H2O; potassium; Sodium; Ammonium; Ornithine; Phosphate.

Boundary reactions, cytosol, enters the system: Guanidinoacetate; Tyr-194 of apo-glycogenin protein (primer for glycogen synthesis).